# Cardiolipin Biosynthesis CL(a-13:0/14:0/i-18:0/i-19:0) (SMP0675569)

Organism: Rattus norvegicus
Category: Metabolite Pathway / Metabolic
Propagated by homology from SMP0230842

## Summary
Cardiolipin (CL) is an important component of the inner mitochondrial membrane where it constitutes about 20% of the total lipid composition. It is essential for the optimal function of numerous enzymes that are involved in mitochondrial energy metabolism (Wikipedia). Cardiolipin biosynthesis occurs mainly in the mitochondria, but there also exists an alternative synthesis route for CDP-diacylglycerol that takes place in the endoplasmic reticulum. This second route may supplement this pathway. All membrane-localized enzymes are coloured dark green in the image. First, dihydroxyacetone phosphate (or glycerone phosphate) from glycolysis is used by the cytosolic enzyme glycerol-3-phosphate dehydrogenase [NAD(+)] to synthesize sn-glycerol 3-phosphate. Second, the mitochondrial outer membrane enzyme glycerol-3-phosphate acyltransferase esterifies an acyl-group to the sn-1 position of sn-glycerol 3-phosphate to form 1-acyl-sn-glycerol 3-phosphate (lysophosphatidic acid or LPA). Third, the enzyme 1-acyl-sn-glycerol-3-phosphate acyltransferase converts LPA into phosphatidic acid (PA or 1,2-diacyl-sn-glycerol 3-phosphate) by esterifying an acyl-group to the sn-2 position of the glycerol backbone. PA is then transferred to the inner mitochondrial membrane to continue cardiolipin synthesis. Fourth, magnesium-dependent phosphatidate cytidylyltransferase catalyzes the conversion of PA into CDP-diacylglycerol. Fifth, CDP-diacylglycerol--glycerol-3-phosphate 3-phosphatidyltransferase synthesizes phosphatidylglycerophosphate (PGP). Sixth, phosphatidylglycerophosphatase and protein-tyrosine phosphatase dephosphorylates PGP to form phosphatidylglycerol (PG). Last, cardiolipin synthase catalyzes the synthesis of cardiolipin by transferring a phosphatidyl group from a second CDP-diacylglycerol to PG. It requires a divalent metal cation cofactor.

## References
PMID 15057822, PMID 22673903, PMID 15489334, PMID 15632090